Path2Models BMID000000141042: Benzoate degradation
Organism: Pseudomonas fluorescens F113
28 reactions and 87 genes.
The model assigns no subsystems; reactions are grouped by the KEGG pathway of their KEGG reaction, so a group may be only a fragment of its pathway. Arrows are two-way because the pipeline did not curate directions.

1. (S)-3-Hydroxybutanoyl-CoA hydro-lyase (MNXR1863_i), EC 4.2.1.-, 4.2.1.116, 4.2.1.17, 4.2.1.55
   H2O + crotonoyl-CoA(4-) <=> (S)-3-hydroxybutanoyl-CoA(4-)  (intracellular)
   Genes: PSF113_2640 or PSF113_2853 or PSF113_3988 or PSF113_4096 or PSF113_4100 or MetaCyc_GJXA_1415_MONOMER or MetaCyc_GJXA_2660_MONOMER or MetaCyc_GJXA_2679_MONOMER or MetaCyc_GJXA_2875_MONOMER or MetaCyc_GJXA_3395_MONOMER or MetaCyc_GJXA_3433_MONOMER or MetaCyc_GJXA_4123_MONOMER

2. (S)-3-Hydroxybutanoyl-CoA:NADP+ oxidoreductase (MNXR5688_i), EC 1.1.1.157, 1.1.1.35
   H(+) + acetoacetyl-CoA(4-) + NADPH <=> (S)-3-hydroxybutanoyl-CoA(4-) + NADP(+)  (intracellular)
   Genes: PSF113_3349 or PSF113_3404 or PSF113_5456 or PSF113_3988 or PSF113_4100

3. 4-hydroxybenzoate,NADPH:oxygen oxidoreductase (3-hydroxylating) (MNXR230_i), EC 1.14.13.2, 1.14.13.33
   H2O + 3,4-dihydroxybenzoate + NADP(+) <=> H(+) + 4-hydroxybenzoate + dioxygen + NADPH  (intracellular)
   Genes: PSF113_1262 or MetaCyc_GJXA_1279_MONOMER

4. 4-Hydroxybenzoyl-CoA hydrolase (MNXR232_i), EC 3.1.2.23
   H2O + 4-hydroxybenzoyl-CoA(4-) <=> H(+) + CoA + 4-hydroxybenzoate  (intracellular)
   Genes: PSF113_4614 or MetaCyc_GJXA_300_MONOMER

5. 4-Hydroxybenzoate:CoA ligase (AMP-forming) (MNXR8588_i), EC 6.2.1.27
   diphosphate(3-) + AMP + 4-hydroxybenzoyl-CoA(4-) <=> CoA + 4-hydroxybenzoate + ATP  (intracellular)
   Genes: PSF113_4614

6. 4-hydroxybenzoate,NADH:oxygen oxidoreductase (3-hydroxylating) (MNXR14769_i), EC 1.14.13.33
   H2O + 3,4-dihydroxybenzoate + NAD(+) <=> H(+) + NADH(2-) + 4-hydroxybenzoate + dioxygen  (intracellular)
   Genes: PSF113_1262

7. benzoate,NADPH:oxygen oxidoreductase (4-hydroxylating) (MNXR7583_i), EC 1.14.13.12
   H(+) + benzoate + dioxygen + NADPH <=> 4-hydroxybenzoate + H2O + NADP(+)  (intracellular)
   Genes: MetaCyc_GJXA_1279_MONOMER

8. R05622 (MNXR16233_i), EC 1.14.12.10
   H(+) + benzoate + dioxygen + NADPH <=> (1R,6S)-1,6-dihydroxycyclohexa-2,4-diene-1-carboxylate + NADP(+)  (intracellular)
   Genes: PSF113_2895 or PSF113_2896 or PSF113_2897

9. (1R,6S)-1,6-dihydroxycyclohexa-2,4-diene-1-carboxylate:NAD+ oxidoreductase (decarboxylating) (MNXR989_i), EC 1.3.1.25
   NADH(2-) + CO(2) + catechol <=> (1R,6S)-1,6-dihydroxycyclohexa-2,4-diene-1-carboxylate + NAD(+)  (intracellular)
   Genes: PSF113_2894

10. R05621 (MNXR986_i), EC 1.14.12.10
   H(+) + NADH(2-) + benzoate + dioxygen <=> (1R,6S)-1,6-dihydroxycyclohexa-2,4-diene-1-carboxylate + NAD(+)  (intracellular)
   Genes: PSF113_2895 or PSF113_2896 or PSF113_2897

11. acetaldehyde:NAD+ oxidoreductase (CoA-acetylating) (MNXR353_i), EC 1.2.1.10
   H(+) + NADH(2-) + acetyl-CoA(4-) <=> CoA + acetaldehyde + NAD(+)  (intracellular)
   Genes: MetaCyc_GJXA_2147_MONOMER or MetaCyc_GJXA_2501_MONOMER or MetaCyc_GJXA_2507_MONOMER or MetaCyc_GJXA_2592_MONOMER or MetaCyc_GJXA_2622_MONOMER or MetaCyc_GJXA_2761_MONOMER or MetaCyc_GJXA_2781_MONOMER or MetaCyc_GJXA_2833_MONOMER or MetaCyc_GJXA_3508_MONOMER or MetaCyc_GJXA_5231_MONOMER or MetaCyc_GJXA_5794_MONOMER

12. 4-hydroxy-2-oxopentanoate pyruvate-lyase (acetaldehyde-forming) (MNXR2997_i), EC 4.1.3.39
   pyruvate + acetaldehyde <=> 4-hydroxy-2-oxopentanoate  (intracellular)
   Genes: MetaCyc_GJXA_1309_MONOMER

13. R02601 (MNXR3976_i), EC 4.2.1.-, 4.2.1.80
   H2O + 2-Hydroxy-2,4-pentadienoate <=> 4-hydroxy-2-oxopentanoate  (intracellular)
   Genes: PSF113_2494 or MetaCyc_GJXA_2514_MONOMER

14. Protocatechuate:oxygen 3,4-oxidoreductase (decyclizing) (MNXR4119_i), EC 1.13.11.3
   2 H(+) + 3-carboxy-cis,cis-muconate(3-) <=> 3,4-dihydroxybenzoate + dioxygen  (intracellular)
   Genes: PSF113_1341 or PSF113_1342 or PSF113_5375 or PSF113_5376 or MetaCyc_GJXA_1358_MONOMER or MetaCyc_GJXA_1359_MONOMER

15. Catechol:oxygen 1,2-oxidoreductase(decyclizing) (MNXR1048_i), EC 1.13.11.1
   2 H(+) + cis,cis-muconate <=> catechol + dioxygen  (intracellular)
   Genes: PSF113_2035 or PSF113_2899 or PSF113_3444 or MetaCyc_GJXA_2054_MONOMER or MetaCyc_GJXA_2921_MONOMER

16. Acetyl-CoA:acetyl-CoA C-acetyltransferase (MNXR341_i), EC 2.3.1.16, 2.3.1.9
   CoA + acetoacetyl-CoA(4-) <=> 2 acetyl-CoA(4-)  (intracellular)
   Genes: PSF113_0676 or PSF113_1619 or PSF113_2461 or PSF113_2851 or PSF113_3207 or PSF113_3350 or PSF113_3468 or PSF113_4101

17. Succinyl-CoA:acetyl-CoA C-acyltransferase (MNXR209_i), EC 2.3.1.-, 2.3.1.16, 2.3.1.174
   CoA + 3-oxoadipyl-CoA(5-) <=> acetyl-CoA(4-) + succinyl-CoA(5-)  (intracellular)
   Genes: PSF113_1340

18. 4-carboxy-4-hydroxy-2-oxoadipate oxaloacetate-lyase (pyruvate-forming) (MNXR3939_i), EC 4.1.3.17, 4.1.3.-
   pyruvate + oxaloacetate <=> 2-hydroxy-4-oxobutane-1,2,4-tricarboxylate  (intracellular)
   Genes: PSF113_3479

19. R04399 (MNXR15665_i), EC 4.2.1.-, 4.2.1.83
   (1E)-4-oxobut-1-ene-1,2,4-tricarboxylate + H2O <=> 2-hydroxy-4-oxobutane-1,2,4-tricarboxylate  (intracellular)
   Genes: PSF113_3480

20. 4-hydroxy-4-methyl-2-oxoglutarate pyruvate-lyase (pyruvate-forming) (MNXR7097_i), EC 4.1.3.17
   2 pyruvate <=> 4-hydroxy-4-methyl-2-oxoglutarate(2-)  (intracellular)
   Genes: PSF113_3479

21. 2-Carboxy-2,5-dihydro-5-oxofuran-2-acetate lyase (decyclizing) (MNXR3655_i), EC 5.5.1.2
   H(+) + 3-carboxy-cis,cis-muconate(3-) <=> 2-(carboxylatomethyl)-5-oxo-2,5-dihydro-2-furoate(2-)  (intracellular)
   Genes: PSF113_1344 or MetaCyc_GJXA_1361_MONOMER

22. 4-Carboxymuconolactone carboxy-lyase (MNXR228_i), EC 4.1.1.44
   H(+) + 2-(carboxylatomethyl)-5-oxo-2,5-dihydro-2-furoate(2-) <=> CO(2) + 5-oxo-4,5-dihydro-2-furylacetate  (intracellular)
   Genes: PSF113_0917 or PSF113_1346 or PSF113_2600 or MetaCyc_GJXA_932_MONOMER or MetaCyc_GJXA_1884_MONOMER or MetaCyc_GJXA_2620_MONOMER or MetaCyc_GJXA_3154_MONOMER or MetaCyc_GJXA_3170_MONOMER or MetaCyc_GJXA_3475_MONOMER or MetaCyc_GJXA_3486_MONOMER or MetaCyc_GJXA_3489_MONOMER or MetaCyc_GJXA_3707_MONOMER or MetaCyc_GJXA_5655_MONOMER

23. 4-carboxymethylbut-3-en-4-olide enol-lactonohydrolase (MNXR4008_i), EC 3.1.1.24
   H2O + 5-oxo-4,5-dihydro-2-furylacetate <=> H(+) + 3-oxoadipate  (intracellular)
   Genes: PSF113_1345 or MetaCyc_GJXA_1362_MONOMER or MetaCyc_GJXA_1496_MONOMER or MetaCyc_GJXA_1767_MONOMER or MetaCyc_GJXA_2623_MONOMER or MetaCyc_GJXA_3620_MONOMER

24. 5-oxo-2,5-dihydrofuran-2-acetate delta3-delat2-isomerase (MNXR3657_i), EC 5.3.3.4
   5-oxo-2,5-dihydro-2-furylacetate <=> 5-oxo-4,5-dihydro-2-furylacetate  (intracellular)
   Genes: PSF113_2900 or MetaCyc_GJXA_2922_MONOMER

25. 2,5-Dihydro-5-oxofuran-2-acetate lyase (decyclizing) (MNXR3656_i), EC 5.5.1.1
   H(+) + cis,cis-muconate <=> 5-oxo-2,5-dihydro-2-furylacetate  (intracellular)
   Genes: PSF113_2901 or MetaCyc_GJXA_2923_MONOMER

26. benzoate:CoA ligase (AMP-forming) (MNXR9744_i), EC 6.2.1.25
   diphosphate(3-) + AMP + benzoyl-CoA <=> CoA + benzoate + ATP  (intracellular)

27. R07839 (MNXR18977_i), EC 5.3.3.16
   (1E)-4-oxobut-1-ene-1,2,4-tricarboxylate <=> (1E)-4-oxobut-1-ene-1,2,4-tricarboxylate  (intracellular)
   Genes: PSF113_3478

28. R03966 (MNXR59574_i), EC 5.3.2.-, 5.3.2.6
   (3E)-2-oxohex-3-enedioate <=> (3E)-2-oxohex-3-enedioate  (intracellular)
   Genes: PSF113_2467 or PSF113_3736

Genes: PSF113_2640, PSF113_2853, PSF113_3988, PSF113_4096, PSF113_4100, MetaCyc_GJXA_1415_MONOMER, MetaCyc_GJXA_2660_MONOMER, MetaCyc_GJXA_2679_MONOMER, MetaCyc_GJXA_2875_MONOMER, MetaCyc_GJXA_3395_MONOMER, MetaCyc_GJXA_3433_MONOMER, MetaCyc_GJXA_4123_MONOMER, PSF113_0676, PSF113_1619, PSF113_2461, PSF113_2851, PSF113_3207, PSF113_3350, PSF113_3468, PSF113_4101, PSF113_4614, MetaCyc_GJXA_300_MONOMER, PSF113_2494, MetaCyc_GJXA_2514_MONOMER, PSF113_1262, MetaCyc_GJXA_1279_MONOMER, PSF113_1341, PSF113_1342, PSF113_5375, PSF113_5376, MetaCyc_GJXA_1358_MONOMER, MetaCyc_GJXA_1359_MONOMER, PSF113_3480, PSF113_3478, PSF113_3479, PSF113_1344, MetaCyc_GJXA_1361_MONOMER, PSF113_0917, PSF113_1346, PSF113_2600, MetaCyc_GJXA_932_MONOMER, MetaCyc_GJXA_1884_MONOMER, MetaCyc_GJXA_2620_MONOMER, MetaCyc_GJXA_3154_MONOMER, MetaCyc_GJXA_3170_MONOMER, MetaCyc_GJXA_3475_MONOMER, MetaCyc_GJXA_3486_MONOMER, MetaCyc_GJXA_3489_MONOMER, MetaCyc_GJXA_3707_MONOMER, MetaCyc_GJXA_5655_MONOMER, PSF113_3349, PSF113_3404, PSF113_5456, PSF113_1340, PSF113_2894, PSF113_1345, MetaCyc_GJXA_1362_MONOMER, MetaCyc_GJXA_1496_MONOMER, MetaCyc_GJXA_1767_MONOMER, MetaCyc_GJXA_2623_MONOMER, MetaCyc_GJXA_3620_MONOMER, PSF113_2900, MetaCyc_GJXA_2922_MONOMER, PSF113_2901, MetaCyc_GJXA_2923_MONOMER, PSF113_2035, PSF113_2899, PSF113_3444, MetaCyc_GJXA_2054_MONOMER, MetaCyc_GJXA_2921_MONOMER, PSF113_2895, PSF113_2896, PSF113_2897, PSF113_2467, PSF113_3736, MetaCyc_GJXA_1309_MONOMER, MetaCyc_GJXA_2147_MONOMER, MetaCyc_GJXA_2501_MONOMER, MetaCyc_GJXA_2507_MONOMER, MetaCyc_GJXA_2592_MONOMER, MetaCyc_GJXA_2622_MONOMER, MetaCyc_GJXA_2761_MONOMER, MetaCyc_GJXA_2781_MONOMER, MetaCyc_GJXA_2833_MONOMER, MetaCyc_GJXA_3508_MONOMER, MetaCyc_GJXA_5231_MONOMER, MetaCyc_GJXA_5794_MONOMER